Selenocompound metabolism in Lactococcus lactis subsp. lactis IO-1
Subsystem of Path2Models BMID000000142629, a genome-scale metabolic model of Lactococcus lactis subsp. lactis IO-1. It holds 7 reactions and 7 genes.
The model assigns no subsystems; reactions are grouped by the KEGG pathway of their KEGG reaction, so a group may be only a fragment of its pathway. Arrows are two-way because the pipeline did not curate directions.

reaction | equation | compartment | EC | gene rule | PMID
MNXR15372_i: Hydrogen selenide:NADP+ oxidoreductase | 2 H(+) + 3 H2O + 3 NADP(+) + hydrogen selenide <-> 5 H(+) + selenous acid + 3 NADPH | intracellular | 1.8.1.2, 1.8.1.9 | lilo_0889 or lilo_1627 | -
MNXR59708_i: Selenomethionine:tRNAMet ligase (AMP-forming) | diphosphate(3-) + AMP + Sem-tRNA(Met) <-> L-selenomethionine + ATP + tRNA(Met) | intracellular | 6.1.1.10 | lilo_0729 | -
MNXR61122_i: 5-methyltetrahydropteroyltri-L-glutamate:L-selenohomocysteine Se-methyltransferase | 5 H(+) + L-selenomethionine + tetrahydropteroyltri-L-glutamate(4-) <-> 5 H(+) + selenohomocysteine + 5-methyltetrahydropteroyltri-L-glutamate(4-) | intracellular | 2.1.1.13, 2.1.1.14 | lilo_1193 | -
MNXR15847_i: Selenocystathionine L-homocysteine-lyase (deaminating) | 2 H(+) + NH4(+) + pyruvate + selenohomocysteine <-> 2 H(+) + L-selenocystathionine + H2O | intracellular | 4.4.1.8 | lilo_0718 or lilo_1922 | -
MNXR57189_i: L-selenocysteine selenide-lyase (L-alanine-forming) | H(+) + L-alanine zwitterion + an oxidized electron acceptor + hydrogen selenide <-> AH2 + L-selenocysteine zwitterion | intracellular | 4.4.1.16 | lilo_1774 | -
MNXR61123_i: Se-methyl-L-selenocysteine methaneselenol-lyase (deaminating; pyruvate-forming) | H2O + Se-methyl-L-selenocysteine zwitterion <-> NH4(+) + pyruvate + methylselenol | intracellular | 4.4.1.16 | lilo_1774 | -
MNXR61128_i: methaneselenol:NADP+ oxidoreductase | 2 H2O + 2 NADP(+) + methylselenol <-> 2 H(+) + Methylselenic acid + 2 NADPH | intracellular | 1.8.1.9 | lilo_0889 or lilo_1627 | -

Genes: lilo_0889, lilo_1627, lilo_0729, lilo_1774, lilo_0718, lilo_1922, lilo_1193